Thiamine metabolism in an organism or community that the file does not name
Subsystem of Sphingomonas_sp_MAG_02_testmultiplegenomes (TheMEMOLab/SalmonMicrobialGenomeAtlas_SMGA), a genome-scale metabolic model of an organism or community that the file does not name. It holds 8 reactions and 6 genes.
The model file names no subsystems; reactions are grouped by the subsystem or pathway that their identifiers have in BiGG, VMH, KEGG or MetaCyc, so a group may be only a fragment of its pathway.

1. ATP thiamine diphosphotransferase, EC 2.7.6.2
   ATP + Thiamin => H+ + Thiamine diphosphate + AMP  (cytosol)
   Genes: unknown gene

2. ATP 4 amino 5 hydroxymethyl 2 methylpyrimidine 5 phosphotransferase, EC 2.7.1.49
   ATP + 4-Amino-5-hydroxymethyl-2-methylpyrimidine => H+ + ADP + 4-Amino-2-methyl-5-phosphomethylpyrimidine  (cytosol)
   Genes: Sphingomonas_sp._MAG_02__testmultiplegenomes.RAST.CDS.876

3. ATP 4 amino 2 methyl 5 phosphomethylpyrimidine phosphotransferase, EC 2.7.4.7
   ATP + H+ + 4-Amino-2-methyl-5-phosphomethylpyrimidine => ADP + 2-Methyl-4-amino-5-hydroxymethylpyrimidine diphosphate  (cytosol)
   Genes: Sphingomonas_sp._MAG_02__testmultiplegenomes.RAST.CDS.876

4. 2 methyl 4 amino 5 hydroxymethylpyrimidine diphosphate 4 methyl 5 2 phosphoethyl thiazole 2 methyl 4 aminopyridine 5 methenyltransferase, EC 2.5.1.3
   4-Methyl-5-(2-phosphoethyl)-thiazole + 2-Methyl-4-amino-5-hydroxymethylpyrimidine diphosphate => Diphosphate + Thiamin monophosphate  (cytosol)
   Genes: Sphingomonas_sp._MAG_02__testmultiplegenomes.RAST.CDS.546

5. ATP thiamin phosphate phosphotransferase, EC 2.7.4.16
   ATP + H+ + Thiamin monophosphate => ADP + Thiamine diphosphate  (cytosol)
   Genes: Sphingomonas_sp._MAG_02__testmultiplegenomes.RAST.CDS.1300

6. thiamine phosphate diphosphorylase, EC 2.5.1.3
   2 H+ + 2-Methyl-4-amino-5-hydroxymethylpyrimidine diphosphate + 2-(2-Carboxy-4-methylthiazol-5-yl)ethyl phosphate => Diphosphate + CO2 + Thiamin monophosphate  (cytosol)
   Genes: Sphingomonas_sp._MAG_02__testmultiplegenomes.RAST.CDS.546

7. thiC gene name, EC 4.1.99.17
   S-Adenosyl-L-methionine + 5-amino-1-(5-phospho-D-ribosyl)imidazole <=> H+ + L-Methionine + Formate + 4-Amino-2-methyl-5-phosphomethylpyrimidine + 5'-Deoxyadenosine + Carbon monoxide  (cytosol)
   Genes: Sphingomonas_sp._MAG_02__testmultiplegenomes.RAST.CDS.1917 or Sphingomonas_sp._MAG_02__testmultiplegenomes.RAST.CDS.598

8. 1 Deoxy D xylulose 5 phosphate pyruvate lyase carboxylating, EC 2.2.1.7
   H+ + Pyruvate + Glyceraldehyde 3-phosphate => CO2 + 1-deoxy-D-xylulose 5-phosphate  (cytosol)
   Genes: Sphingomonas_sp._MAG_02__testmultiplegenomes.RAST.CDS.2768